AGORA2 Salmonella enterica subsp enterica serovar Kentucky str CDC 191: ROS detoxification
Organism: Salmonella enterica subsp enterica serovar Kentucky str CDC 191
3 reactions and 9 genes.

- 2 proton + 2 superoxide => Hydrogen peroxide + O2 in the cytosol. Superoxide Dismutase (EC 1.15.1.1), encoded by SEKB_RS15885 or (SEKB_RS02135 or WP_000007299.1) or SEKB_RS02180 or WP_000122632.1.
- Hydrogen peroxide + Reduced thioredoxin => 2 Water + Oxidized thioredoxin in the cytosol. hydrogen peroxide reductase (thioredoxin) (EC 1.11.1.7), encoded by SEKB_RS21120.
- 2 Hydrogen peroxide => 2 Water + O2 in the cytosol. Hydrogen-Peroxide:Hydrogen-Peroxide Oxidoreductase Ec:1.11.1.6, encoded by (WP_000019117.1 or SEKB_RS16145 or SEKB_RS16910) or (SEKB_RS16145 or WP_000019117.1 or SEKB_RS16910).